Transport of unknown mechanism in an organism or community that the file does not name
Subsystem of SRR9275439.asm1 (Gibbons-Lab/2021_microbiome_course_data), a genome-scale metabolic model of an organism or community that the file does not name. It holds 7 reactions and 1 gene.
The model file names no subsystems; reactions are grouped by the subsystem or pathway that their identifiers have in BiGG, VMH, KEGG or MetaCyc, so a group may be only a fragment of its pathway.

1. Acetamide transport, extracellular (ADtr)
   Acetamide [extracellular space] => Acetamide [cytosol]
   MetaNetX MNXR95496

2. AM2Et
   2-Aminoethylphosphonate [extracellular space] => 2-Aminoethylphosphonate [cytosol]

3. Release of biotin across the basolatral membrane (BTNTe)
   Biotin [cytosol] <=> Biotin [extracellular space]
   Rhea 28458, 28459; MetaNetX MNXR96333

4. DH23t
   2,3-Dihydroxybenzoate [cytosol] + H+ [cytosol] => 2,3-dihydroxybenzoate [extracellular space]

5. HAMt
   Hydroxylamine [extracellular space] => Hydroxylamine [cytosol]

6. IBTOLt
   Isobutanol [cytosol] => Isobutanol [extracellular space]

7. Inorganic phosphate exchange, diffusion (PIt)
   Phosphate [cytosol] => Phosphate [extracellular space]
   Genes: k141_30_78
   Rhea 32823, 32824; MetaNetX MNXR102871